Path2Models BMID000000142046: Insect hormone biosynthesis
Organism: Desulfosporosinus orientis (strain ATCC 19365 / DSM 765 / NCIMB 8382 / VKM B-1628)
1 reaction.
The model assigns no subsystems; reactions are grouped by the KEGG pathway of their KEGG reaction, so a group may be only a fragment of its pathway. Arrows are two-way because the pipeline did not curate directions.

reaction | equation | compartment | EC | gene rule | PMID
2-trans,6-trans-farnesol:NADP+ 1-oxidoreductase | H(+) + (2E,6E)-farnesal + NADPH <=> (2E,6E)-farnesol + NADP(+) | intracellular | 1.1.1.216 | - | -